Cardiolipin Biosynthesis CL(8:0/8:0/19:0/23:0) (PW351808)

Organism: Mus musculus
Category: Metabolic
Propagated by homology from PW290423

Reactions among these elements
1. Dihydroxyacetone phosphate + NADH => Glycerol 3-phosphate + NAD; catalyst: Glycerol-3-phosphate dehydrogenase [NAD(+)], cytoplasmic (Gpd1)
2. Octanoyl-CoA + Glycerol 3-phosphate => Coenzyme A + LysoPA(8:0/0:0); catalyst: Glycerol-3-phosphate acyltransferase (Gpam)
3. LysoPA(8:0/0:0) + Octanoyl-CoA => Coenzyme A + PA(8:0/8:0); catalyst: 1-Acyl-sn-glycerol-3-phosphate acyltransferase epsilon

Proteins
Glycerol-3-phosphate dehydrogenase [NAD(+)], cytoplasmic (Gpd1, P13707); Glycerol-3-phosphate dehydrogenase [NAD(+)], cytoplasmic (Gpd1, Q5DTS5); 1-Acyl-sn-glycerol-3-phosphate acyltransferase epsilon (Agpat5, Q9D1E8); 1-acyl-sn-glycerol-3-phosphate acyltransferase epsilon (Agpat5, Q8CGN6); Phosphatidate cytidylyltransferase 2 (Cds2, Q99L43); Phosphatidate cytidylyltransferase 2 (Cds2, Q6NSU1); CDP-diacylglycerol--glycerol-3-phosphate 3-phosphatidyltransferase, mitochondrial (Pgs1, Q8BHF7); CDP-diacylglycerol--glycerol-3-phosphate 3-phosphatidyltransferase, mitochondrial (Pgs1, Q8R4R7); Phosphatidylglycerophosphatase and protein-tyrosine phosphatase 1 (Ptpmt1, Q66GT5); Phosphatidylglycerophosphatase and protein-tyrosine phosphatase 1 (Ptpmt1, Q9D622); Glycerol-3-phosphate acyltransferase; Cardiolipin synthase

Genes in the diagram
Gpam, Crls1

Metabolites
Coenzyme A; Cytidine monophosphate; Cytidine triphosphate; Dihydroxyacetone phosphate; Glycerol 3-phosphate; Hydrogen Ion; LysoPA(8:0/0:0); NAD; NADH; Octanoyl-CoA; PA(8:0/8:0); PG(16:0/16:0); Phosphate; Pyrophosphate; Water

Summary
Cardiolipin (CL) is an important component of the inner mitochondrial membrane where it constitutes about 20% of the total lipid composition. It is essential for the optimal function of numerous enzymes that are involved in mitochondrial energy metabolism (Wikipedia). Cardiolipin biosynthesis occurs mainly in the mitochondria, but there also exists an alternative synthesis route for CDP-diacylglycerol that takes place in the endoplasmic reticulum. This second route may supplement this pathway. All membrane-localized enzymes are coloured dark green in the image. First, dihydroxyacetone phosphate (or glycerone phosphate) from glycolysis is used by the cytosolic enzyme glycerol-3-phosphate dehydrogenase [NAD(+)] to synthesize sn-glycerol 3-phosphate. Second, the mitochondrial outer membrane enzyme glycerol-3-phosphate acyltransferase esterifies an acyl-group to the sn-1 position of sn-glycerol 3-phosphate to form 1-acyl-sn-glycerol 3-phosphate (lysophosphatidic acid or LPA). Third, the enzyme 1-acyl-sn-glycerol-3-phosphate acyltransferase converts LPA into phosphatidic acid (PA or 1,2-diacyl-sn-glycerol 3-phosphate) by esterifying an acyl-group to the sn-2 position of the glycerol backbone. PA is then transferred to the inner mitochondrial membrane to continue cardiolipin synthesis. Fourth, magnesium-dependent phosphatidate cytidylyltransferase catalyzes the conversion of PA into CDP-diacylglycerol. Fifth, CDP-diacylglycerol--glycerol-3-phosphate 3-phosphatidyltransferase synthesizes phosphatidylglycerophosphate (PGP). Sixth, phosphatidylglycerophosphatase and protein-tyrosine phosphatase dephosphorylates PGP to form phosphatidylglycerol (PG). Last, cardiolipin synthase catalyzes the synthesis of cardiolipin by transferring a phosphatidyl group from a second CDP-diacylglycerol to PG. It requires a divalent metal cation cofactor.